A KEGG organism pathway
Organism: Vibrio cholerae O1 2010EL-1786 (Prokaryotes > Bacteria > other Gammaproteobacteria > Vibrio)
Projected from a reference pathway through KEGG orthologs, so not all of it need apply to this organism.
Only part of this genome's gene assignments is listed here. (part 1 of 2)

## Reaction sequence 1
(1) beta-D-Glucose 6-phosphate <=> D-Glucono-1,5-lactone 6-phosphate. beta-D-Glucose 6-phosphate + NADP+ <=> D-Glucono-1,5-lactone 6-phosphate + NADPH + H+ (R02736, EC 1.1.1.363, 1.1.1.49). Catalysed by glucose-6-phosphate 1-dehydrogenase: zwf (Vch1786_II0582). Alternatively: beta-D-Glucose 6-phosphate + NAD+ <=> D-Glucono-1,5-lactone 6-phosphate + NADH + H+ (R10907, EC 1.1.1.363). Catalysed by glucose-6-phosphate 1-dehydrogenase: zwf.
(2) D-Glucono-1,5-lactone 6-phosphate <=> 6-Phospho-D-gluconate. D-Glucono-1,5-lactone 6-phosphate + H2O <=> 6-Phospho-D-gluconate (R02035, EC 3.1.1.31). Catalysed by 6-phosphogluconolactonase: devB (Vch1786_II0583).
(3) 6-Phospho-D-gluconate <=> D-Ribulose 5-phosphate. 6-Phospho-D-gluconate + NADP+ <=> D-Ribulose 5-phosphate + CO2 + NADPH + H+ (R01528, EC 1.1.1.44). Catalysed by 6-phosphogluconate dehydrogenase: Vch1786_II0584. Alternatively: 6-Phospho-D-gluconate + NAD+ <=> D-Ribulose 5-phosphate + CO2 + NADH + H+ (R10221, EC 1.1.1.343). Catalysed by 6-phosphogluconate dehydrogenase: Vch1786_II0584.
(4) D-Ribulose 5-phosphate <=> D-Xylulose 5-phosphate (R01529, EC 5.1.3.1). Catalysed by ribulose-phosphate 3-epimerase: rpe (Vch1786_I2120).
(5) From the product of step 3: D-Ribulose 5-phosphate <=> D-Ribose 5-phosphate. D-Ribose 5-phosphate <=> D-Ribulose 5-phosphate (R01056, EC 5.3.1.6). Catalysed by ribose 5-phosphate isomerase A: rpiA (Vch1786_I1969).
(6) D-Ribose 5-phosphate + D-Xylulose 5-phosphate <=> Sedoheptulose 7-phosphate + D-Glyceraldehyde 3-phosphate. Sedoheptulose 7-phosphate + D-Glyceraldehyde 3-phosphate <=> D-Ribose 5-phosphate + D-Xylulose 5-phosphate (R01641, EC 2.2.1.1). Catalysed by transketolase: Vch1786_I2795, Vch1786_II0308.
(7) Sedoheptulose 7-phosphate + D-Glyceraldehyde 3-phosphate <=> D-Erythrose 4-phosphate + D-Fructose 6-phosphate (R08575, EC 2.2.1.2). Catalysed by transaldolase: talB (Vch1786_II0307).
(8) D-Erythrose 4-phosphate + D-Xylulose 5-phosphate <=> D-Fructose 6-phosphate + D-Glyceraldehyde 3-phosphate. D-Fructose 6-phosphate + D-Glyceraldehyde 3-phosphate <=> D-Erythrose 4-phosphate + D-Xylulose 5-phosphate (R01067, EC 2.2.1.1). Catalysed by transketolase: Vch1786_I2795, Vch1786_II0308.
(9) D-Fructose 6-phosphate <=> alpha-D-Glucose 6-phosphate. alpha-D-Glucose 6-phosphate <=> D-Fructose 6-phosphate (R13199, EC 5.3.1.9). Catalysed by glucose-6-phosphate isomerase: pgi (Vch1786_I2677).
(10) alpha-D-Glucose 6-phosphate <=> beta-D-Glucose 6-phosphate (R02739, EC 5.1.3.15, 5.3.1.9). Catalysed by glucose-6-phosphate 1-epimerase: Vch1786_I1492; glucose-6-phosphate isomerase: pgi.

## Reaction sequence 2
(1) Oxaloacetate + Propanoyl-CoA <=> 2-Methylcitrate. 2-Methylcitrate + CoA <=> Propanoyl-CoA + Oxaloacetate + H2O (R00931, EC 2.3.3.5). Catalysed by 2-methylcitrate synthase: prpC (Vch1786_I0839).
(2) 2-Methylcitrate <=> 2-Methyl-trans-aconitate. 2-Methylcitrate <=> 2-Methyl-trans-aconitate + H2O (R11263, EC 4.2.1.117). Catalysed by 2-methylcitrate dehydratase (2-methyl-trans-aconitate forming): acnA (Vch1786_I0840).
(3) 2-Methyl-trans-aconitate <=> (Z)-But-2-ene-1,2,3-tricarboxylate (R11264, EC 5.3.3.-). Catalysed by 2-methylaconitate isomerase: Vch1786_I0841.
(4) (Z)-But-2-ene-1,2,3-tricarboxylate <=> (2S,3R)-3-Hydroxybutane-1,2,3-tricarboxylate. (2S,3R)-3-Hydroxybutane-1,2,3-tricarboxylate <=> (Z)-But-2-ene-1,2,3-tricarboxylate + H2O (R04425, EC 4.2.1.99). Catalysed by aconitate hydratase 2 / 2-methylisocitrate dehydratase: Vch1786_I0012.
(5) (2S,3R)-3-Hydroxybutane-1,2,3-tricarboxylate <=> Succinate. (2S,3R)-3-Hydroxybutane-1,2,3-tricarboxylate <=> Pyruvate + Succinate (R00409, EC 4.1.3.30). Catalysed by isocitrate/methylisocitrate lyase: Vch1786_I0243; methylisocitrate lyase: prpB (Vch1786_I0838).
(6) Succinate <=> Fumarate. Quinone + Succinate <=> Hydroquinone + Fumarate (R02164, EC 1.3.5.1). Catalysed by succinate dehydrogenase flavoprotein subunit: sdhA (Vch1786_I1582); succinate dehydrogenase iron-sulfur subunit: sdhB (Vch1786_I1581); succinate dehydrogenase cytochrome b subunit: sdhC (Vch1786_I1584); succinate dehydrogenase membrane anchor subunit: sdhD (Vch1786_I1583); succinate dehydrogenase flavoprotein subunit: frdA (Vch1786_I2149); succinate dehydrogenase iron-sulfur subunit: frdB (Vch1786_I2150); succinate dehydrogenase subunit C: frdC (Vch1786_I2151); succinate dehydrogenase subunit D: frdD (Vch1786_I2152).
(7) Fumarate <=> (S)-Malate. (S)-Malate <=> Fumarate + H2O (R01082, EC 4.2.1.2). Catalysed by fumarate hydratase, class I: Vch1786_I0806; fumarate hydratase, class II: fumC (Vch1786_I1070).
(8) (S)-Malate <=> Oxaloacetate. (S)-Malate + NAD+ <=> Oxaloacetate + NADH + H+ (R00342, EC 1.1.1.37). Catalysed by malate dehydrogenase: mdh (Vch1786_I2741).

## Reaction sequence 3
(1) Ascorbate <=> L-Ascorbate 6-phosphate. Protein N(pi)-phospho-L-histidine + Ascorbate <=> Protein histidine + L-Ascorbate 6-phosphate (R07671, EC 2.7.1.194). Catalysed by ascorbate PTS system EIIA or EIIAB component: Vch1786_II1036; ascorbate PTS system EIIB component: sgaT (Vch1786_II1037).
(2) L-Ascorbate 6-phosphate <=> 3-Dehydro-L-gulonate 6-phosphate. L-Ascorbate 6-phosphate + H2O <=> 3-Dehydro-L-gulonate 6-phosphate (R07677, EC 3.1.1.-). Catalysed by L-ascorbate 6-phosphate lactonase: Vch1786_II1039.
(3) 3-Dehydro-L-gulonate 6-phosphate <=> L-Xylulose 5-phosphate. 3-Dehydro-L-gulonate 6-phosphate + H+ <=> L-Xylulose 5-phosphate + CO2 (R07125, EC 4.1.1.85). Catalysed by 3-dehydro-L-gulonate-6-phosphate decarboxylase: ulaD (Vch1786_II1033).
(4) L-Xylulose 5-phosphate <=> L-Ribulose 5-phosphate. L-Ribulose 5-phosphate <=> L-Xylulose 5-phosphate (R03244, EC 5.1.3.22). Catalysed by L-ribulose-5-phosphate 3-epimerase: Vch1786_II1032.
(5) L-Ribulose 5-phosphate <=> D-Xylulose 5-phosphate (R05850, EC 5.1.3.4). Catalysed by L-ribulose-5-phosphate 4-epimerase: araD (Vch1786_II1035).

## Reaction sequence 4 (genes listed for only part of it)
(1) L-Aspartate <=> 4-Phospho-L-aspartate. ATP + L-Aspartate <=> ADP + 4-Phospho-L-aspartate (R00480, EC 2.7.2.4). Catalysed by aspartate kinase: lysC (Vch1786_I2701), Vch1786_I2852, Vch1786_II0512; bifunctional aspartokinase / homoserine dehydrogenase 1: thrA (Vch1786_I1853); bifunctional aspartokinase / homoserine dehydrogenase 2: metL (Vch1786_I2177).
(2) 4-Phospho-L-aspartate <=> L-Aspartate 4-semialdehyde. L-Aspartate 4-semialdehyde + Orthophosphate + NADP+ <=> 4-Phospho-L-aspartate + NADPH + H+ (R02291, EC 1.2.1.11). Catalysed by aspartate-semialdehyde dehydrogenase: asd (Vch1786_I1527), Vch1786_I1598.
(3) L-Aspartate 4-semialdehyde <=> L-2,4-Diaminobutanoate. Reaction R06977.
(4) L-2,4-Diaminobutanoate <=> N(gamma)-Acetyldiaminobutyrate. L-2,4-Diaminobutanoate + Acetyl-CoA <=> N(gamma)-Acetyldiaminobutyrate + CoA (R06978, EC 2.3.1.178). Catalysed by L-2,4-diaminobutyric acid acetyltransferase: Vch1786_II0515.
(5) N(gamma)-Acetyldiaminobutyrate <=> Ectoine. N(gamma)-Acetyldiaminobutyrate <=> H2O + Ectoine (R06979, EC 4.2.1.108). Catalysed by L-ectoine synthase: ectC (Vch1786_II0513).

## Reaction sequence 5
(1) beta-D-Glucose 6-phosphate <=> D-Glucono-1,5-lactone 6-phosphate. Reaction R02736 (zwf), as in step 1 of reaction sequence 1.
(2) D-Glucono-1,5-lactone 6-phosphate <=> 6-Phospho-D-gluconate. Reaction R02035 (devB), as in step 2 of reaction sequence 1.
(3) 6-Phospho-D-gluconate <=> 2-Dehydro-3-deoxy-6-phospho-D-gluconate. 6-Phospho-D-gluconate <=> 2-Dehydro-3-deoxy-6-phospho-D-gluconate + H2O (R02036, EC 4.2.1.12). Catalysed by phosphogluconate dehydratase: Vch1786_I2573.
(4) 2-Dehydro-3-deoxy-6-phospho-D-gluconate <=> D-Glyceraldehyde 3-phosphate + Pyruvate (R05605, EC 4.1.2.14). Catalysed by 2-dehydro-3-deoxyphosphogluconate aldolase / (4S)-4-hydroxy-2-oxoglutarate aldolase: Vch1786_I2570.

## Reaction sequence 6
(1) Sulfate <=> Adenylyl sulfate. ATP + Sulfate <=> Diphosphate + Adenylyl sulfate (R00529, EC 2.7.7.4). Catalysed by sulfate adenylyltransferase subunit 1: cysN (Vch1786_I2054); sulfate adenylyltransferase subunit 2: cysD (Vch1786_I2055).
(2) Adenylyl sulfate <=> 3'-Phosphoadenylyl sulfate. ATP + Adenylyl sulfate <=> ADP + 3'-Phosphoadenylyl sulfate (R00509, EC 2.7.1.25). Catalysed by adenylylsulfate kinase: cysC (Vch1786_I2053).
(3) 3'-Phosphoadenylyl sulfate <=> Sulfite. Thioredoxin + 3'-Phosphoadenylyl sulfate <=> Thioredoxin disulfide + Sulfite + Adenosine 3',5'-bisphosphate (R02021, EC 1.8.4.8). Catalysed by phosphoadenosine phosphosulfate reductase: cysH (Vch1786_I2690).
(4) Sulfite <=> Hydrogen sulfide. Hydrogen sulfide + 3 NADP+ + 3 H2O <=> Sulfite + 3 NADPH + 3 H+ (R00858, EC 1.8.1.2). Catalysed by sulfite reductase (NADPH) flavoprotein alpha-component: cysJ (Vch1786_I2688); sulfite reductase (NADPH) hemoprotein beta-component: Vch1786_I2689.

## Reaction sequence 7
(1) Acetyl-CoA <=> Acetyl phosphate. Acetyl-CoA + Orthophosphate <=> CoA + Acetyl phosphate (R00230, EC 2.3.1.8). Catalysed by phosphate acetyltransferase: pta (Vch1786_I0601).
(2) Acetyl phosphate <=> Acetate. ATP + Acetate <=> ADP + Acetyl phosphate (R00315, EC 2.7.2.1). Catalysed by acetate kinase: Vch1786_I0602, Vch1786_II1026.

## Reaction sequence 8 (genes listed for only part of it)
(1) CO2 + D-Ribulose 1,5-bisphosphate <=> 3-Phospho-D-glycerate. Reaction R00024.
(2) 3-Phospho-D-glycerate <=> 3-Phospho-D-glyceroyl phosphate. ATP + 3-Phospho-D-glycerate <=> ADP + 3-Phospho-D-glyceroyl phosphate (R01512, EC 2.7.2.3). Catalysed by phosphoglycerate kinase: pgk (Vch1786_I2799).
(3) 3-Phospho-D-glyceroyl phosphate <=> D-Glyceraldehyde 3-phosphate. D-Glyceraldehyde 3-phosphate + Orthophosphate + NAD+ <=> 3-Phospho-D-glyceroyl phosphate + NADH + H+ (R01061, EC 1.2.1.12). Catalysed by glyceraldehyde 3-phosphate dehydrogenase (phosphorylating): Vch1786_I1491, Vch1786_II0532.
(4) D-Glyceraldehyde 3-phosphate <=> Glycerone phosphate (R01015, EC 5.3.1.1). Catalysed by triosephosphate isomerase (TIM): tpiA (Vch1786_I2163).
(5) D-Glyceraldehyde 3-phosphate + Glycerone phosphate <=> D-Fructose 1,6-bisphosphate. D-Fructose 1,6-bisphosphate <=> Glycerone phosphate + D-Glyceraldehyde 3-phosphate (R01068, EC 4.1.2.13). Catalysed by fructose-bisphosphate aldolase, class II: fbaA (Vch1786_I2800).
(6) D-Fructose 1,6-bisphosphate <=> D-Fructose 6-phosphate. D-Fructose 1,6-bisphosphate + H2O <=> D-Fructose 6-phosphate + Orthophosphate (R00762, EC 3.1.3.11). Catalysed by fructose-1,6-bisphosphatase II: glpX (Vch1786_I2182); fructose-1,6-bisphosphatase I: fbp (Vch1786_I2039).
(7) D-Fructose 6-phosphate + D-Glyceraldehyde 3-phosphate <=> D-Erythrose 4-phosphate + D-Xylulose 5-phosphate. Reaction R01067 (Vch1786_I2795, Vch1786_II0308), as in step 8 of reaction sequence 1.
(8) D-Erythrose 4-phosphate + Glycerone phosphate <=> Sedoheptulose 1,7-bisphosphate. Sedoheptulose 1,7-bisphosphate <=> Glycerone phosphate + D-Erythrose 4-phosphate (R01829, EC 4.1.2.13). Catalysed by fructose-bisphosphate aldolase, class II: fbaA.
(9) From the product of step 7: D-Erythrose 4-phosphate + D-Fructose 6-phosphate <=> Sedoheptulose 7-phosphate + D-Glyceraldehyde 3-phosphate. Reaction R08575 (talB), as in step 7 of reaction sequence 1.
(10) From the product of step 8: Sedoheptulose 1,7-bisphosphate <=> Sedoheptulose 7-phosphate. Reaction R01845.
(11) Sedoheptulose 7-phosphate + D-Glyceraldehyde 3-phosphate <=> D-Ribose 5-phosphate + D-Xylulose 5-phosphate. Reaction R01641 (Vch1786_I2795, Vch1786_II0308), as in step 6 of reaction sequence 1.
(12) D-Ribose 5-phosphate <=> D-Ribulose 5-phosphate. Reaction R01056 (rpiA), as in step 5 of reaction sequence 1.
(13) From the product of step 11: D-Xylulose 5-phosphate <=> D-Ribulose 5-phosphate. Reaction R01529 (rpe), as in step 4 of reaction sequence 1.
(14) D-Ribulose 5-phosphate <=> D-Ribulose 1,5-bisphosphate. ATP + D-Ribulose 5-phosphate <=> ADP + D-Ribulose 1,5-bisphosphate (R01523, EC 2.7.1.19). Catalysed by phosphoribulokinase: prkB (Vch1786_I2108).

## Reaction sequence 9 (genes listed for only part of it)
(1) Acetyl-CoA <=> Pyruvate. 2 Reduced ferredoxin + Acetyl-CoA + CO2 + 2 H+ <=> 2 Oxidized ferredoxin + Pyruvate + CoA (R01196, EC 1.2.7.1). Catalysed by pyruvate-ferredoxin/flavodoxin oxidoreductase: Vch1786_II0219. Alternatively: Pyruvate + CoA + Oxidized flavodoxin <=> Acetyl-CoA + CO2 + Reduced flavodoxin (R10866, EC 1.2.8.1). Catalysed by pyruvate-ferredoxin/flavodoxin oxidoreductase: Vch1786_II0219.
(2) Pyruvate <=> Phosphoenolpyruvate. ATP + Pyruvate + H2O <=> AMP + Phosphoenolpyruvate + Orthophosphate (R00199, EC 2.7.9.2). Catalysed by pyruvate, water dikinase: Vch1786_II0675.
(3) Phosphoenolpyruvate <=> Oxaloacetate. Orthophosphate + Oxaloacetate <=> H2O + Phosphoenolpyruvate + CO2 (R00345, EC 4.1.1.31). Catalysed by phosphoenolpyruvate carboxylase: Vch1786_I2142.
(4) Oxaloacetate <=> (S)-Malate. Reaction R00342 (mdh), as in step 8 of reaction sequence 2.
(5) (S)-Malate <=> Fumarate. Reaction R01082 (Vch1786_I0806, fumC), as in step 7 of reaction sequence 2.
(6) Fumarate <=> Succinate. Reaction R02164 (sdhA, sdhB, sdhC, sdhD, frdA, frdB, frdC, frdD), as in step 6 of reaction sequence 2.
(7) Succinate <=> Succinyl-CoA. ATP + Succinate + CoA <=> ADP + Orthophosphate + Succinyl-CoA (R00405, EC 6.2.1.5). Catalysed by succinyl-CoA synthetase alpha subunit: sucD (Vch1786_I1577); succinyl-CoA synthetase beta subunit: sucC (Vch1786_I1578).
(8) Succinyl-CoA <=> 2-Oxoglutarate. Reaction R01197.
(9) 2-Oxoglutarate <=> Isocitrate. Isocitrate + NADP+ <=> 2-Oxoglutarate + CO2 + NADPH + H+ (R00267, EC 1.1.1.42). Catalysed by isocitrate dehydrogenase: icd (Vch1786_I0645).
(10) Isocitrate <=> cis-Aconitate. Isocitrate <=> cis-Aconitate + H2O (R01900, EC 4.2.1.3). Catalysed by aconitate hydratase 2 / 2-methylisocitrate dehydratase: Vch1786_I0012.
(11) cis-Aconitate <=> Citrate. Citrate <=> cis-Aconitate + H2O (R01325, EC 4.2.1.3). Catalysed by aconitate hydratase 2 / 2-methylisocitrate dehydratase: Vch1786_I0012.
(12) Citrate <=> (3S)-Citryl-CoA. Reaction R01322.
(13) (3S)-Citryl-CoA <=> Oxaloacetate + Acetyl-CoA. Reaction R00354.

## Reaction sequence 10 (genes listed for only part of it)
(1) Glycine <=> L-Serine. 5,10-Methylenetetrahydrofolate + Glycine + H2O <=> Tetrahydrofolate + L-Serine (R00945, EC 2.1.2.1). Catalysed by glycine hydroxymethyltransferase: glyA (Vch1786_I0446), Vch1786_II0024.
(2) L-Serine <=> Hydroxypyruvate. L-Serine + Glyoxylate <=> Hydroxypyruvate + Glycine (R00588, EC 2.6.1.45). Catalysed by alanine-glyoxylate transaminase / serine-glyoxylate transaminase / serine-pyruvate transaminase: Vch1786_I2702.
(3) Hydroxypyruvate <=> D-Glycerate. D-Glycerate + NAD+ <=> Hydroxypyruvate + NADH + H+ (R01388, EC 1.1.1.29). Catalysed by glycerate dehydrogenase: Vch1786_I2000.
(4) D-Glycerate <=> 2-Phospho-D-glycerate. D-Glycerate + ATP <=> 2-Phospho-D-glycerate + ADP (R08572, EC 2.7.1.165). Catalysed by glycerate 2-kinase: Vch1786_II0589.
(5) 2-Phospho-D-glycerate <=> Phosphoenolpyruvate. 2-Phospho-D-glycerate <=> Phosphoenolpyruvate + H2O (R00658, EC 4.2.1.11). Catalysed by enolase 1/2/3: eno (Vch1786_I1939).
(6) Phosphoenolpyruvate <=> Oxaloacetate. Reaction R00345 (Vch1786_I2142), as in step 3 of reaction sequence 9.
(7) Oxaloacetate <=> (S)-Malate. Reaction R00342 (mdh), as in step 8 of reaction sequence 2.
(8) (S)-Malate <=> L-Malyl-CoA. Reaction R01256.
(9) L-Malyl-CoA <=> Glyoxylate. Reaction R00473.
(10) Glyoxylate <=> Glycine. Reaction R00588 (Vch1786_I2702), as in step 2 of reaction sequence 10.

## Further reactions
Acetyl-CoA <=> Malonyl-CoA. ATP + Acetyl-CoA + HCO3- <=> ADP + Orthophosphate + Malonyl-CoA (R00742, EC 6.4.1.2). Catalysed by acetyl-CoA carboxylase, biotin carboxylase subunit: accC (Vch1786_I2580); acetyl-CoA carboxylase carboxyl transferase subunit alpha: accA (Vch1786_I1737); acetyl-CoA carboxylase carboxyl transferase subunit beta: accD (Vch1786_I0505); acetyl-CoA carboxylase biotin carboxyl carrier protein: accB (Vch1786_I2581).
3-Hydroxypropionyl-CoA <=> Propenoyl-CoA. 3-Hydroxypropionyl-CoA <=> Propenoyl-CoA + H2O (R03045, EC 4.2.1.17). Catalysed by 3-hydroxyacyl-CoA dehydrogenase / enoyl-CoA hydratase / 3-hydroxybutyryl-CoA epimerase: fadJ (Vch1786_I0550); 3-hydroxyacyl-CoA dehydrogenase / enoyl-CoA hydratase / 3-hydroxybutyryl-CoA epimerase / enoyl-CoA isomerase: fadB (Vch1786_I2427).
Propenoyl-CoA <=> Propanoyl-CoA. Propanoyl-CoA + NADP+ <=> Propenoyl-CoA + NADPH + H+ (R00919, EC 1.3.1.-). Catalysed by acrylyl-CoA reductase (NADPH): Vch1786_I2386.
Crotonoyl-CoA <=> (S)-3-Hydroxybutanoyl-CoA. (S)-3-Hydroxybutanoyl-CoA <=> Crotonoyl-CoA + H2O (R03026, EC 4.2.1.17). Catalysed by 3-hydroxyacyl-CoA dehydrogenase / enoyl-CoA hydratase / 3-hydroxybutyryl-CoA epimerase: fadJ; 3-hydroxyacyl-CoA dehydrogenase / enoyl-CoA hydratase / 3-hydroxybutyryl-CoA epimerase / enoyl-CoA isomerase: fadB.
(S)-3-Hydroxybutanoyl-CoA <=> Acetoacetyl-CoA. (S)-3-Hydroxybutanoyl-CoA + NAD+ <=> Acetoacetyl-CoA + NADH + H+ (R01975, EC 1.1.1.35). Catalysed by 3-hydroxyacyl-CoA dehydrogenase / enoyl-CoA hydratase / 3-hydroxybutyryl-CoA epimerase: fadJ; 3-hydroxyacyl-CoA dehydrogenase / enoyl-CoA hydratase / 3-hydroxybutyryl-CoA epimerase / enoyl-CoA isomerase: fadB.
Acetoacetyl-CoA <=> Acetyl-CoA. 2 Acetyl-CoA <=> CoA + Acetoacetyl-CoA (R00238, EC 2.3.1.16, 2.3.1.9). Catalysed by acetyl-CoA C-acetyltransferase: Vch1786_II0374; acetyl-CoA acyltransferase: fadI (Vch1786_I0549), fadA (Vch1786_I2426).
Acetaldehyde <=> Acetyl-CoA. Acetaldehyde + CoA + NAD+ <=> Acetyl-CoA + NADH + H+ (R00228, EC 1.2.1.10). Catalysed by acetaldehyde dehydrogenase / alcohol dehydrogenase: adhE (Vch1786_I1524).
Acetoacetyl-CoA <=> (R)-3-Hydroxybutanoyl-CoA. (R)-3-Hydroxybutanoyl-CoA + NADP+ <=> Acetoacetyl-CoA + NADPH + H+ (R01977, EC 1.1.1.36). Catalysed by acetoacetyl-CoA reductase: Vch1786_II0375.
Oxaloacetate + Acetyl-CoA <=> Citrate. Citrate + CoA <=> Acetyl-CoA + H2O + Oxaloacetate (R00351, EC 2.3.3.1, 2.3.3.5). Catalysed by citrate synthase: gltA (Vch1786_I1585); 2-methylcitrate synthase: prpC.
Isocitrate <=> Oxalosuccinate. Isocitrate + NADP+ <=> Oxalosuccinate + NADPH + H+ (R01899, EC 1.1.1.42). Catalysed by isocitrate dehydrogenase: icd.
Oxalosuccinate <=> 2-Oxoglutarate. Oxalosuccinate <=> 2-Oxoglutarate + CO2 (R00268, EC 1.1.1.42). Catalysed by isocitrate dehydrogenase: icd.
2-Oxoglutarate <=> L-Glutamate. L-Glutamate + NADP+ + H2O <=> 2-Oxoglutarate + Ammonia + NADPH + H+ (R00248, EC 1.4.1.13). Catalysed by glutamate synthase (NADPH) large chain: Vch1786_I1862, gltB (Vch1786_I1865); glutamate synthase (NADPH) small chain: gltD (Vch1786_I1863), gltD (Vch1786_I1866).
5-Oxopentanoate <=> Glutarate. 5-Oxopentanoate + NAD+ + H2O <=> Glutarate + NADH + H+ (R02401, EC 1.2.1.20). Catalysed by succinate-semialdehyde dehydrogenase / glutarate-semialdehyde dehydrogenase: gabD (Vch1786_I1241).
(S)-2-Hydroxyglutarate <=> 2-Oxoglutarate. (S)-2-Hydroxyglutarate + Quinone <=> 2-Oxoglutarate + Hydroquinone (R12217, EC 1.1.5.13). Catalysed by (S)-2-hydroxyglutarate dehydrogenase: Vch1786_II0940.
L-Lysine <=> D-Lysine (R00460, EC 5.1.1.10). Catalysed by amino-acid racemase: alr (Vch1786_I0814).
(R)-2-Hydroxyglutarate <=> 2-Oxoglutarate (R13036, EC 1.1.-.-). Catalysed by (R)-2-hydroxyglutarate dehydrogenase: Vch1786_I0702.
5-Carboxy-2-pentenoyl-CoA <=> (3S)-3-Hydroxyadipyl-CoA. 5-Carboxy-2-pentenoyl-CoA + H2O <=> (3S)-3-Hydroxyadipyl-CoA (R06942, EC 4.2.1.17). Catalysed by 3-hydroxyacyl-CoA dehydrogenase / enoyl-CoA hydratase / 3-hydroxybutyryl-CoA epimerase: fadJ; 3-hydroxyacyl-CoA dehydrogenase / enoyl-CoA hydratase / 3-hydroxybutyryl-CoA epimerase / enoyl-CoA isomerase: fadB.
(3S)-3-Hydroxyadipyl-CoA <=> 3-Oxoadipyl-CoA. (3S)-3-Hydroxyadipyl-CoA + NAD+ <=> 3-Oxoadipyl-CoA + NADH + H+ (R06941, EC 1.1.1.35). Catalysed by 3-hydroxyacyl-CoA dehydrogenase / enoyl-CoA hydratase / 3-hydroxybutyryl-CoA epimerase: fadJ; 3-hydroxyacyl-CoA dehydrogenase / enoyl-CoA hydratase / 3-hydroxybutyryl-CoA epimerase / enoyl-CoA isomerase: fadB.
3-Oxoadipyl-CoA <=> Succinyl-CoA. Succinyl-CoA + Acetyl-CoA <=> CoA + 3-Oxoadipyl-CoA (R00829, EC 2.3.1.16). Catalysed by acetyl-CoA acyltransferase: fadI, fadA.
Acetate <=> Acetyl-CoA. ATP + Acetate + CoA <=> AMP + Diphosphate + Acetyl-CoA (R00235, EC 6.2.1.1). Catalysed by acetyl-CoA synthetase: acs (Vch1786_I2583).
Formate + Tetrahydrofolate <=> 10-Formyltetrahydrofolate. Tetrahydrofolate + Formate + ATP <=> ADP + Orthophosphate + 10-Formyltetrahydrofolate (R00943, EC 6.3.4.3). Catalysed by formate--tetrahydrofolate ligase: fhs (Vch1786_II0299).
10-Formyltetrahydrofolate <=> 5,10-Methenyltetrahydrofolate. 5,10-Methenyltetrahydrofolate + H2O <=> 10-Formyltetrahydrofolate + H+ (R01655, EC 3.5.4.9). Catalysed by methylenetetrahydrofolate dehydrogenase (NADP+) / methenyltetrahydrofolate cyclohydrolase: folD (Vch1786_I1435).
5,10-Methenyltetrahydrofolate <=> 5,10-Methylenetetrahydrofolate. 5,10-Methylenetetrahydrofolate + NADP+ <=> 5,10-Methenyltetrahydrofolate + NADPH (R01220, EC 1.5.1.5). Catalysed by methylenetetrahydrofolate dehydrogenase (NADP+) / methenyltetrahydrofolate cyclohydrolase: folD.
5,10-Methylenetetrahydrofolate <=> 5-Methyltetrahydrofolate. 5-Methyltetrahydrofolate + NAD+ <=> 5,10-Methylenetetrahydrofolate + NADH + H+ (R07168, EC 1.5.1.54). Catalysed by methylenetetrahydrofolate reductase (NADH): metF (Vch1786_I2179).
L-Lysine <=> Cadaverine. L-Lysine <=> Cadaverine + CO2 (R00462, EC 4.1.1.18). Catalysed by lysine decarboxylase: Vch1786_I2565.
(2R)-3-Sulfolactate <=> 3-Sulfopyruvate. (2R)-3-Sulfolactate + NAD+ <=> 3-Sulfopyruvate + NADH + H+ (R07136, EC 1.1.1.37). Catalysed by malate dehydrogenase: mdh.
5-Carboxymethyl-2-hydroxymuconate <=> 5-Carboxy-2-oxohept-3-enedioate (R04379, EC 5.3.3.10). Catalysed by 5-carboxymethyl-2-hydroxymuconate isomerase: Vch1786_I2162.
D-Fructose 6-phosphate <=> D-Fructose 1,6-bisphosphate. ATP + D-Fructose 6-phosphate <=> ADP + D-Fructose 1,6-bisphosphate (R00756, EC 2.7.1.11). Catalysed by 6-phosphofructokinase 1: pfkA (Vch1786_I2183).

Name of this pathway: Microbial metabolism in diverse environments - Vibrio cholerae O1 2010EL-1786
KEGG pathway vce01120
Class: Pathway map
